Tryptophan metabolism - Vibrio cholerae O1 2012EL-2176
KEGG pathway vcq00380
Organism: Vibrio cholerae O1 2012EL-2176 (Prokaryotes > Bacteria > other Gammaproteobacteria > Vibrio)
Projected from a reference pathway through KEGG orthologs, so not all of it need apply to this organism.
Class: Metabolism > Amino acid metabolism

Reactions
L-Tryptophan => Indole. L-Tryptophan + H2O <=> Indole + Pyruvate + Ammonia (R00673, EC 4.1.99.1). Catalysed by tryptophanase: tnaA (EN18_04510).
3-Hydroxyanthranilate => Cinnavalininate. 2 3-Hydroxyanthranilate + 4 Oxygen <=> Cinnavalininate + 2 Superoxide + 2 Hydrogen peroxide + 2 H+ (R02670, EC 1.11.1.21, 1.11.1.6). Catalysed by catalase: EN18_11105; catalase-peroxidase: EN18_10990.
2-Oxoadipate => Glutaryl-CoA. 2-Oxoadipate + CoA + NAD+ <=> Glutaryl-CoA + CO2 + NADH + H+ (R01933, EC 1.2.1.-). Catalysed by dihydrolipoyl dehydrogenase: EN18_15095, EN18_16220; 2-oxoglutarate dehydrogenase E2 component (dihydrolipoamide succinyltransferase): EN18_13525.
Crotonoyl-CoA => (S)-3-Hydroxybutanoyl-CoA. (S)-3-Hydroxybutanoyl-CoA <=> Crotonoyl-CoA + H2O (R03026, EC 4.2.1.17). Catalysed by 3-hydroxyacyl-CoA dehydrogenase / enoyl-CoA hydratase / 3-hydroxybutyryl-CoA epimerase: fadJ (EN18_08570); 3-hydroxyacyl-CoA dehydrogenase / enoyl-CoA hydratase / 3-hydroxybutyryl-CoA epimerase / enoyl-CoA isomerase: fadB (EN18_17625).
(S)-3-Hydroxybutanoyl-CoA => Acetoacetyl-CoA. (S)-3-Hydroxybutanoyl-CoA + NAD+ <=> Acetoacetyl-CoA + NADH + H+ (R01975, EC 1.1.1.35). Catalysed by 3-hydroxyacyl-CoA dehydrogenase / enoyl-CoA hydratase / 3-hydroxybutyryl-CoA epimerase: fadJ; 3-hydroxyacyl-CoA dehydrogenase / enoyl-CoA hydratase / 3-hydroxybutyryl-CoA epimerase / enoyl-CoA isomerase: fadB.
Acetoacetyl-CoA => Acetyl-CoA. 2 Acetyl-CoA <=> CoA + Acetoacetyl-CoA (R00238, EC 2.3.1.9). Catalysed by acetyl-CoA C-acetyltransferase: EN18_01820.
